AGORA2 Enterobacter hormaechei YT3: Folate metabolism
Organism: Enterobacter hormaechei YT3
26 reactions and 20 genes.

- chorismate + L-glutamine -> 4-amino-4-deoxychorismate + L-glutamate in the cytosol. 4-amino-4-deoxychorismate synthase (EC 2.6.1.85), encoded by 1260282.3.1986_22.peg or 1260282.3.3394_21.peg.
- 4-amino-4-deoxychorismate -> 4-Aminobenzoate + H+ + Pyruvate in the cytosol. 4-aminobenzoate synthase (EC 4.1.3.38), encoded by 1260282.3.2821.peg.
- 2-Amino-4-hydroxy-6-hydroxymethyl-7,8-dihydropteridine + 4-Aminobenzoate -> Dihydropteroate + H2O in the cytosol. dihydropteroate synthase (EC 2.5.1.15), encoded by g.31510.CDS.3810.
- ATP + Dihydropteroate + L-glutamate -> ADP + 7,8-Dihydrofolate + H+ + phosphate in the cytosol. dihydrofolate synthase (EC 6.3.2.12), encoded by 1260282.3.1487_11_19.peg.
- 7,8-Dihydrofolate + NADP+ <-> Folate + NADPH in the cytosol. dihydrofolate reductase (EC 1.5.1.3), encoded by g.31510.CDS.2127 or g.31510.CDS.840.
- 7,8-Dihydrofolate + H+ + NADPH <-> NADP+ + 5,6,7,8-Tetrahydrofolate in the cytosol. Dihydrofolate Reductase (EC 1.5.1.3), encoded by 1260282.3.543_12.peg.
- ATP + L-glutamate + 5,6,7,8-Tetrahydrofolate -> ADP + H+ + phosphate + Tetrahydrofolyl-[Glu](2) in the cytosol. TetrahydrofolateL-glutamate gamma-ligase (ADP-forming) (EC 6.3.2.17), encoded by 1260282.3.1487_11_19.peg.
- 5-Formiminotetrahydrofolate + L-glutamate <-> N-Formimidoyl-L-glutamate + H+ + 5,6,7,8-Tetrahydrofolate in the cytosol. Glutamate formiminotransferase (EC 2.1.2.5) @ Glutamate formyltransferase, encoded by g.31510.CDS.3122.
- Glycine + NAD+ + 5,6,7,8-Tetrahydrofolate -> CO2 + 5,10-Methylenetetrahydrofolate + NADH + Ammonium in the cytosol. Glycine Cleavage System (EC 2.1.2.10), encoded by g.31510.CDS.1205.
- 5-Methyltetrahydrofolate + NADP+ <-> 2 H+ + 5,10-Methylenetetrahydrofolate + NADPH in the cytosol. methylenetetrahydrofolate reductase NADPH2 (EC 1.5.1.20), encoded by g.31510.CDS.3351.
- 5,10-Methylenetetrahydrofolate + NADP+ <-> 5,10-Methenyltetrahydrofolate + NADPH in the cytosol. Methylenetetrahydrofolate Dehydrogenase (NADP) (EC 1.5.1.5), encoded by g.31510.CDS.202 and g.31510.CDS.202.
- 5-formyltetrahydrofolate(2-) + H+ <-> H2O + 5,10-Methenyltetrahydrofolate in the cytosol. aminomethyltransferase, encoded by g.31510.CDS.1205.
- H2O + 5,10-Methenyltetrahydrofolate <-> 10-Formyltetrahydrofolate + H+ in the cytosol. Methenyltetrahydrofolate Cyclohydrolase (EC 3.5.4.9), encoded by g.31510.CDS.202 and g.31510.CDS.202.
- 10-Formyltetrahydrofolate + ATP + 4 L-glutamate -> 10-formyltetrahydrofolate-[Glu](5) + ADP + 3 H2O + H+ + phosphate in the cytosol. Folylpolyglutamate Synthetase (10Fthf) (EC 6.3.2.17), encoded by g.31510.CDS.1239 and g.31510.CDS.1239.
- 10-Formyltetrahydrofolate + H2O -> Formate + H+ + 5,6,7,8-Tetrahydrofolate in the cytosol. formyltetrahydrofolate deformylase (EC 3.5.1.10), encoded by g.31510.CDS.2318.
- 2-Amino-4-hydroxy-6-hydroxymethyl-7,8-dihydropteridine diphosphate + 4-Aminobenzoate -> Dihydropteroate + Diphosphate in the cytosol. dihydropteroate synthase (EC 2.5.1.15), encoded by 1260282.3.3573.peg.
- meso-2,6-Diaminoheptanedioate + H2O + NADP+ <-> H+ + L-2-Amino-6-oxopimelate + NADPH + Ammonium in the cytosol. Meso-diaminopimelate D-dehydrogenase (EC 1.4.1.16), encoded by 1260282.3.3877.peg.
- 7,8-dihydroneopterin 3-triphosphate(4-) + H2O -> Dihydroneopterin monophosphate + H+ + Diphosphate in the cytosol. Dihydroneopterin triphosphate pyrophosphatase (EC 3.6.1.-), no gene assigned.
- Dihydroneopterin monophosphate + H2O -> Dihydroneopterin + phosphate in the cytosol. Dihydroneopterin monophosphate dephosphorylase (EC 3.6.1.-), no gene assigned.
- Dihydroneopterin -> 2-Amino-4-hydroxy-6-hydroxymethyl-7,8-dihydropteridine + glycolaldehyde in the cytosol. dihydroneopterin aldolase (EC 4.1.2.25), encoded by 1260282.3.3673_7.peg.
- 2-Amino-4-hydroxy-6-hydroxymethyl-7,8-dihydropteridine + ATP -> 2-Amino-4-hydroxy-6-hydroxymethyl-7,8-dihydropteridine diphosphate + AMP + H+ in the cytosol. 2-amino-4-hydroxy-6-hydroxymethyldihydropteridine diphosphokinase (EC 2.7.6.3), encoded by 1260282.3.450.peg.
- 5-formyltetrahydrofolate(2-) + ATP -> ADP + 5,10-Methenyltetrahydrofolate + phosphate in the cytosol. 5-Formethyltetrahydrofolate Cyclo-Ligase (EC 6.3.3.2), encoded by g.31510.CDS.3124.
- GTP + H2O -> Formamidopyrimidine nucleoside triphosphate in the cytosol. GTP 7, 8-8, 9-Dihydrolase (EC 3.5.4.16), encoded by g.31510.CDS.1642.
- Formamidopyrimidine nucleoside triphosphate + H2O -> 2,5-Diaminopyrimidine nucleoside triphosphate + Formate + H+ in the cytosol. Formamidopyrimidine Nucleoside Triphosphate 7, 8-8, 9-Dihydrolase (EC 3.5.4.16), encoded by g.31510.CDS.1642.
- 2,5-Diaminopyrimidine nucleoside triphosphate -> 2,5-Diamino-6-(5-triphosphoryl-3,4-trihydroxy-2-oxopentyl)- amino-4-oxopyrimidine in the cytosol. GTP 7, 8-8, 9-Dihydrolase (EC 3.5.4.16), encoded by g.31510.CDS.1642.
- 7,8-dihydroneopterin 3-triphosphate(4-) + H2O -> 2,5-Diamino-6-(5-triphosphoryl-3,4-trihydroxy-2-oxopentyl)- amino-4-oxopyrimidine in the cytosol. 2-Amino-4-Hydroxy-6- (Erythro-1, 2, 3-Trihydroxypropyl) Dihydropteridine Triphosphate 7, 8-8, 9-Dihydrolase (EC 3.5.4.16), encoded by g.31510.CDS.1642.